43997.0 (lanl/friendlyNets): Phenylalanine metabolism
Organism: Catonella morbi
3 reactions and 8 genes.
The model file names no subsystems; reactions are grouped by the subsystem or pathway that their identifiers have in BiGG, VMH, KEGG or MetaCyc, so a group may be only a fragment of its pathway.

- Acetaldehyde + NAD + CoA <-> NADH + Acetyl-CoA + H+ in the cytosol. acetaldehyde:NAD+ oxidoreductase (CoA-acetylating) (EC 1.2.1.10), encoded by ESL04666.1 or ESL04666.1.
- (3S)-3-Hydroxyadipyl-CoA + NAD + 4 H+ <-> 3-Oxoadipyl-CoA + NADH in the cytosol. (S)-3-hydroxyacyl-CoA:NAD+ oxidoreductase (EC 1.1.1.157, 1.1.1.35), encoded by ESL03459.1.
- 2-Oxoglutarate + L-Phenylalanine <-> L-Glutamate + Phenylpyruvate in the cytosol. L-Phenylalanine:2-oxoglutarate aminotransferase (EC 2.6.1.1, 2.6.1.5, 2.6.1.57), encoded by ESL03994.1 or ESL03994.1 or ESL03140.1 or ESL03697.1 or ESL03135.1 or ESL03590.1 or ESL03825.1.